One subsystem of KBase model GCF_000012845.1, a genome-scale metabolic model of Parabacteroides distasonis ATCC 8503: 12 reactions and 13 genes.
The model file names no subsystems; reactions are grouped by the subsystem or pathway that their identifiers have in BiGG, VMH, KEGG or MetaCyc, so a group may be only a fragment of its pathway.

1. acetyl-CoA:L-serine O-acetyltransferase, EC 2.3.1.30
   Acetyl-CoA + L-Serine => CoA + O-Acetyl-L-serine  (cytosol)
   Genes: BDI_RS15440 and BDI_RS05220

2. O3-acetyl-L-serine:hydrogen-sulfide 2-amino-2-carboxyethyltransferase, EC 2.5.1.47, 2.5.1.65
   H2S + O-Acetyl-L-serine => Acetate + L-Cysteine  (cytosol)
   Genes: BDI_RS04870

3. L-Cysteine hydrogen-sulfide-lyase (deaminating; pyruvate-forming), EC 4.1.99.1, 4.4.1.1, 4.4.1.28
   H2O + L-Cysteine => NH3 + Pyruvate + H+ + H2S  (cytosol)
   Genes: BDI_RS04930 and BDI_RS10405

4. O4-succinyl-L-homoserine:hydrogen sulfide S-(3-amino-3-carboxypropyl)transferase, EC 2.5.1.-, 2.5.1.48
   H2S + O-Succinyl-L-homoserine => Succinate + Homocysteine  (cytosol)
   Genes: BDI_RS18850 and BDI_RS12755

5. 5-Methyltetrahydrofolate:L-homocysteine S-methyltransferase, EC 2.1.1.13
   Homocysteine + 5-Methyltetrahydrofolate <=> L-Methionine + Tetrahydrofolate  (cytosol)
   Genes: BDI_RS02060

6. ATP:L-methionine S-adenosyltransferase, EC 2.5.1.6
   H2O + ATP + L-Methionine => Phosphate + PPi + S-Adenosyl-L-methionine + H+  (cytosol)
   Genes: BDI_RS12010

7. L-methionine:oxidized-thioredoxin S-oxidoreductase, EC 1.8.4.13, 1.8.4.14
   H2O + L-Methionine + trdox <=> L-Methionine S-oxide + trdrd  (cytosol)
   Genes: BDI_RS10195

8. O-acetyl-L-homoserine acetate-lyase (L-homocysteine forming)
   H2S2O3 + O-Acetyl-L-homoserine + trdrd => Acetate + H+ + Sulfite + Homocysteine + trdox  (cytosol)
   Genes: BDI_RS18850 and BDI_RS12755

9. S-Adenosyl-L-homocysteine hydrolase, EC 3.3.1.1
   H2O + S-Adenosyl-homocysteine <=> Homocysteine + Adenosine  (cytosol)
   Genes: BDI_RS13870

10. O-acetyl-L-homoserine:hydrogen sulfide S-(3-amino-3-carboxypropyl)transferase, EC 2.5.1.49, 4.2.99.10
   H2S + O-Acetyl-L-homoserine => Acetate + Homocysteine  (cytosol)
   Genes: BDI_RS18850 and BDI_RS12755

11. 5-Methylthio-5-deoxy-D-ribose-1-phosphate ketol-isomerase, EC 5.3.1.23
   methylthioribose-1-phosphate <=> methylthioribulose-1-phosphate  (cytosol)
   Genes: BDI_RS11390

12. Succinyl-CoA:L-homoserine O-succinyltransferase, EC 2.3.1.46
   Succinyl-CoA + L-Homoserine => CoA + O-Succinyl-L-homoserine  (cytosol)
   Genes: BDI_RS07435

Subsystem: Cysteine and methionine metabolism